One subsystem of Gut microbiome atlas model msp_0133, a genome-scale metabolic model of Coprococcus sp. 2789STDY5608819 / [Clostridium] sp. CAG:264 (metagenomic species pangenome msp_0133): 5 reactions.
The model file names no subsystems; reactions are grouped by the subsystem or pathway that their identifiers have in BiGG, VMH, KEGG or MetaCyc, so a group may be only a fragment of its pathway.

reaction | equation | compartment | EC | gene rule | PMID
gamma-Amino-gamma-cyanobutanoate aminohydrolase | NH3 + L-Glutamate → 2 H2O + H+ + 4-Amino-4-cyanobutanoic acid | cytosol | 3.5.5.1 | - | -
amygdalin beta-glucosidase | H2O + (R)-Amygdalin → D-Glucose + (R)-Prunasin | cytosol | 3.2.1.117 | - | -
(R)-Prunasin beta-D-glucohydrolase | H2O + (R)-Prunasin → D-Glucose + Mandelonitrile | cytosol | 3.2.1.118 | - | -
alpha-Aminopropiononitrile aminohydrolase | NH3 + Alanine → 2 H2O + H+ + alpha-Aminopropiononitrile | cytosol | 3.5.5.1 | - | -
nitrilase | NH3 + L-Alanine → 2 H2O + H+ + alpha-Aminopropiononitrile | cytosol | 3.5.5.1 | - | -

Subsystem: Cyanoamino acid metabolism